B_bin.31 (SizheQiu/OralMicroIX): Transport, Outer Membrane Porin
Organism: an organism or community that the file does not name
22 reactions and 1 gene.
The model file names no subsystems; reactions are grouped by the subsystem or pathway that their identifiers have in BiGG, VMH, KEGG or MetaCyc, so a group may be only a fragment of its pathway.

1. LalaDgluMdapDala (pentapeptide) transport via diffusion (extracellular to periplasm) (4PEPTtex)
   L-alanine-D-glutamate-meso-2,6-diaminoheptanedioate-D-alanine [extracellular space] <-> L-alanine-D-glutamate-meso-2,6-diaminoheptanedioate-D-alanine [periplasm]

2. GlcNAc-anhMurNAc transport via diffusion (extracellular to periplasm) (ANHGMtex)
   N-Acetyl-D-glucosamine(anhydrous)N-Acetylmuramic acid [extracellular space] <-> N-Acetyl-D-glucosamine(anhydrous)N-Acetylmuramic acid [periplasm]

3. L-arginine transport via diffusion (extracellular to periplasm) (ARGtex)
   L-Arginine [extracellular space] <-> L-Arginine [periplasm]

4. CO2 transport via diffusion (extracellular to periplasm) (CO2tex)
   CO2 [extracellular space] <-> CO2 [periplasm]
   Genes: none (spontaneous)

5. Cyanide transport via diffusion (extracellular to periplasm) (CYANtex)
   Hydrogen cyanide [extracellular space] <-> Hydrogen cyanide [periplasm]

6. L-cysteine transport via diffusion (extracellular to periplasm) (CYStex)
   L-Cysteine [extracellular space] <-> L-Cysteine [periplasm]

7. D-Alanine transport via diffusion (extracellular to periplasm) (DALAtex)
   D-Alanine [extracellular space] <-> D-Alanine [periplasm]

8. Iron (II) transport via diffusion (extracellular to periplasm) (FE2tex)
   Fe2+ [extracellular space] <-> Fe2+ [periplasm]
   Genes: k141_225946_length_1412_cov_6_4068_3

9. H2O transport via diffusion (extracellular to periplasm) (H2Otex)
   H2O [extracellular space] <-> H2O [periplasm]
   Genes: none (spontaneous)

10. L-isoleucine transport via diffusion (extracellular to periplasm) (ILEtex)
   L-Isoleucine [extracellular space] <-> L-Isoleucine [periplasm]

11. L-lysine transport via diffusion (extracellular to periplasm) (LYStex)
   L-Lysine [extracellular space] <-> L-Lysine [periplasm]

12. Ammonia transport via diffusion (extracellular to periplasm) (NH4tex)
   Ammonium [extracellular space] <-> Ammonium [periplasm]
   Genes: none (spontaneous)

13. Nitrite transport via diffusion (extracellular to periplasm) (NO2tex)
   Nitrite [extracellular space] <-> Nitrite [periplasm]

14. Oxygen transport via diffusion (extracellular to periplasm) (O2tex)
   O2 [extracellular space] <-> O2 [periplasm]
   Genes: none (spontaneous)

15. Ornithine transport via diffusion (extracellular to periplasm) (ORNtex)
   Ornithine [extracellular space] <-> Ornithine [periplasm]

16. Phenethylacetaldehyde transport via diffusion (extracellular to periplasm) (PACALDtex)
   Phenylacetaldehyde [extracellular space] <-> Phenylacetaldehyde [periplasm]

17. Phenethylamine transport via diffusion (extracellular to periplasm) (PEAMNtex)
   Phenethylamine [extracellular space] <-> Phenethylamine [periplasm]

18. Putrescine transport via diffusion (extracellular to periplasm) (PTRCtex)
   Putrescine [extracellular space] <-> Putrescine [periplasm]

19. L-serine transport via diffusion (extracellular to periplasm) (SERtex)
   L-Serine [extracellular space] <-> L-Serine [periplasm]

20. Thiocyanate transport via diffusion (extracellular to periplasm) (TCYNTtex)
   Thiocyanate [extracellular space] <-> Thiocyanate [periplasm]

21. L-threonine transport via diffusion (extracellular to periplasm) (THRtex)
   L-Threonine [extracellular space] <-> L-Threonine [periplasm]

22. L-valine transport via diffusion (extracellular to periplasm) (VALtex)
   L-Valine [extracellular space] <-> L-Valine [periplasm]